Protein export - Lactococcus lactis subsp. cremoris SK11
KEGG pathway llc03060
Organism: Lactococcus lactis subsp. cremoris SK11 (Prokaryotes > Bacteria > Bacilli > Lactococcus)
The steps and any description are KEGG's general ones. This genome's genes are matched to them by orthology.
Class: Genetic Information Processing > Folding, sorting and degradation

[Genes]
LACR_2381: protein translocase subunit secY/sec61 alpha [K03076]
LACR_2407: Preprotein translocase subunit SecE [K03073]
LACR_1014: Preprotein translocase subunit SecG [K03075]
LACR_2436: protein translocase subunit yajC [K03210]
LACR_0588: Preprotein translocase subunit YidC [K03217]
LACR_0130: Preprotein translocase subunit YidC [K03217]
LACR_0101: protein translocase subunit secA [K03070; EC 7.4.2.8]
LACR_1725: signal recognition particle subunit FFH/SRP54 (srp54) [K03106; EC 3.6.5.4]
LACR_2588: signal peptidase, Serine peptidase, MEROPS family S26A [K03100; EC 3.4.21.89]
LACR_1081: signal peptidase II, Aspartic peptidase, MEROPS family A08 [K03101; EC 3.4.23.36]
